AGORA2 Escherichia coli LCT EC106: Beta-alanine metabolism
Organism: Escherichia coli LCT EC106
8 reactions and 17 genes.

- 4-Aminobutanal + H2O + NAD+ => 4-Aminobutanoate + 2 H+ + NADH in the cytosol. Aminobutyraldehyde Dehydrogenase (EC 1.2.1.-, 1.2.1.19, 1.2.1.3), encoded by (WP_000115964.1 or WP_000183973.1 or WP_001075697.1 or WP_000153502.1) or (WP_001289179.1 or WP_000799949.1 or UW5_RS0115470) or UW5_RS0107945.
- 4-Aminobutanal + H2O + NADP+ <=> 4-Aminobutanoate + 2 H+ + NADPH in the cytosol. 4-Aminobutyraldehyde:nad[c]+ oxidoreductase (EC 1.2.1.3), encoded by WP_000115964.1 or WP_000183973.1 or WP_001075697.1 or WP_000153502.1.
- L-aspartate + H+ => beta-alanine + CO2 in the cytosol. Aspartate 1-Decarboxylase (EC 4.1.1.11, 4.1.1.15), encoded by 1163386.3.2609.peg.
- Anserine + H2O <=> 3-Methylhistidine + beta-alanine in the cytosol. beta-Alanyl-N(pai)-methyl-L-histidine hydrolase, encoded by WP_000444545.1.
- beta-Alanopine + H2O + NAD+ <=> beta-alanine + H+ + NADH + Pyruvate in the cytosol. N-(D-1-carboxyethyl)-beta-alanine:NAD+ oxidoreductase(beta-alanine-forming), encoded by WP_000624375.1 or UW5_RS0114010.
- H2O + N-Acetyl-beta-alanine <=> Acetate + beta-alanine in the cytosol. N-Acetyl-beta-alanine amidohydrolase, encoded by WP_000271154.1 or WP_001298321.1 or UW5_RS0118885.
- beta-Alanyl-CoA <=> H+ + Ammonium + acryloyl-CoA(4-) in the cytosol. beta-Alanyl-CoA cmmonia-lyase, encoded by WP_001230079.1 or UW5_RS0118325.
- beta-Aminopropion aldehyde + H2O + NAD+ => beta-alanine + 2 H+ + NADH in the cytosol. Beta-Aminopropion Aldehyde:NAD+ Oxidoreductase, encoded by (WP_001075697.1 or WP_000153502.1 or WP_000183973.1 or WP_000115964.1) or UW5_RS0107945.

Genes: WP_000115964.1, WP_000183973.1, WP_001075697.1, WP_000153502.1, WP_001289179.1, WP_000799949.1, UW5_RS0115470, UW5_RS0107945, 1163386.3.2609.peg, WP_001230079.1, UW5_RS0118325, WP_000444545.1, WP_000624375.1, UW5_RS0114010, WP_000271154.1, WP_001298321.1, UW5_RS0118885